Arginine and proline metabolism in an organism or community that the file does not name
Subsystem of ModelinRefCondition_dhap (SystemsBioinformatics/cbmpy), a genome-scale metabolic model of an organism or community that the file does not name. It holds 34 reactions.
The model file names no subsystems; reactions are grouped by the subsystem or pathway that their identifiers have in BiGG, VMH, KEGG or MetaCyc, so a group may be only a fragment of its pathway.

- 2 H+ + Nicotinamide adenine dinucleotide phosphate - reduced + L-1-Pyrroline-3-hydroxy-5-carboxylate ⇌ Nicotinamide adenine dinucleotide phosphate + trans-4-Hydroxy-L-proline in the cytosol. L-hydroxyproline reductase (NADP) (EC 1.5.1.12, 1.5.1.2), no gene assigned.
- 2 H+ + Nicotinamide adenine dinucleotide - reduced + L-1-Pyrroline-3-hydroxy-5-carboxylate ⇌ Nicotinamide adenine dinucleotide + trans-4-Hydroxy-L-proline in the cytosol. L-hydroxyproline reductase (NAD) (EC 1.5.1.12, 1.5.1.2), no gene assigned.
- O2 + L-Proline + 2-Oxoglutarate ⇌ Succinate + CO2 + trans-4-Hydroxy-L-proline in the cytosol. L-Proline,2-oxoglutarate:oxygen oxidoreductase (4-hydroxylating) (ER) (EC 1.14.11, 1.14.11.2), no gene assigned.
- ATP + CO2 + Ammonium → ADP + 2 H+ + Carbamoyl phosphate in the cytosol. Carbamate kinase, no gene assigned.
- Carbamoyl phosphate + Ornithine ⇌ H+ + Phosphate + L-Citrulline in the cytosol. ornithine carbamoyltransferase (EC 2.1.3.3), no gene assigned.
- ATP + L-Aspartate + L-Citrulline → H+ + Diphosphate + AMP + N(omega)-(L-Arginino)succinate in the cytosol. argininosuccinate synthase (EC 6.3.4.5), no gene assigned.
- N(omega)-(L-Arginino)succinate ⇌ Fumarate + L-Arginine in the cytosol. argininosuccinate lyase (EC 4.3.2.1), no gene assigned.
- H+ + L-Arginine → CO2 + Agmatine in the cytosol. arginine decarboxylase (EC 4.1.1.19), no gene assigned.
- H2O + Agmatine → Putrescine + Urea in the cytosol. agmatinase (EC 3.5.3.11), no gene assigned.
- Putrescine + S-Adenosylmethioninamine → H+ + 5-Methylthioadenosine + Spermidine in the cytosol. spermidine synthase (EC 2.5.1.16), no gene assigned.
- Phosphate + 5-Methylthioadenosine → Adenine + 5-Methylthio-5-deoxy-D-ribose 1-phosphate in the cytosol. 5'-methylthioadenosine phosphorylase (EC 2.4.2.28), no gene assigned.
- 5-Methylthio-5-deoxy-D-ribose 1-phosphate → 5-Methylthio-5-deoxy-D-ribulose 1-phosphate in the cytosol. 5-methylthioribose-1-phosphate isomerase (EC 5.3.1.23), no gene assigned.
- H2O + 4-Guanidinobutanamide → Ammonium + 4-Guanidinobutanoate in the cytosol. amidase (EC 3.5.1.4), no gene assigned.
- 4-Guanidinobutanal + Nicotinamide adenine dinucleotide + H2O ⇌ 4-Guanidinobutanoate + Nicotinamide adenine dinucleotide - reduced + H+ in the cytosol. 4 Guanidinobutanoate (EC 1.2.1.54), no gene assigned.
- 4-Guanidinobutanoate + H2O → 4-Aminobutanoate + Urea in the cytosol. 4-Guanidinobutanoate amidinohydrolase (EC 3.5.3.7), no gene assigned.
- 4-Aminobutanoate + 2-Oxoglutarate → L-Glutamate + Succinic semialdehyde in the cytosol. 4-aminobutyrate transaminase (EC 2.6.1.19), no gene assigned.
- Acetyl-CoA + L-Glutamate → H+ + N-Acetyl-L-glutamate + Coenzyme A in the cytosol. N-acetylglutamate synthase (EC 2.3.1.1), no gene assigned.
- ATP + N-Acetyl-L-glutamate → ADP + N-Acetyl-L-glutamyl 5-phosphate in the cytosol. acetylglutamate kinase (EC 2.7.2.8), no gene assigned.
- Nicotinamide adenine dinucleotide phosphate + Phosphate + N-Acetyl-L-glutamate 5-semialdehyde ⇌ H+ + Nicotinamide adenine dinucleotide phosphate - reduced + N-Acetyl-L-glutamyl 5-phosphate in the cytosol. N-acetyl-g-glutamyl-phosphate reductase (EC 1.2.1.38), no gene assigned.
- N2-Acetyl-L-ornithine + 2-Oxoglutarate ⇌ L-Glutamate + N-Acetyl-L-glutamate 5-semialdehyde in the cytosol. acetylornithine transaminase (EC 2.6.1.11), no gene assigned.
- ATP + L-Glutamate → ADP + L-Glutamate 5-phosphate in the cytosol. glutamate 5-kinase (EC 2.7.2.11), no gene assigned.
- H+ + Nicotinamide adenine dinucleotide phosphate - reduced + L-Glutamate 5-phosphate → Nicotinamide adenine dinucleotide phosphate + Phosphate + L-Glutamate 5-semialdehyde in the cytosol. glutamate-5-semialdehyde dehydrogenase (EC 1.2.1.41), no gene assigned.
- L-Glutamate 5-semialdehyde → H+ + H2O + 1-Pyrroline-5-carboxylate in the cytosol. L-glutamate 5-semialdehyde dehydratase (spontaneous), no gene assigned.
- 2 H+ + Nicotinamide adenine dinucleotide phosphate - reduced + 1-Pyrroline-5-carboxylate → Nicotinamide adenine dinucleotide phosphate + L-Proline in the cytosol. pyrroline-5-carboxylate reductase(nadph) (EC 1.5.1.2), no gene assigned.
- Flavin adenine dinucleotide oxidized [cytosol] + L-Proline [cytosol] → H+ [cytosol] + FADH2 [extracellular space] + 1-Pyrroline-5-carboxylate [cytosol]. Proline dehydrogenase (EC 1.5.-.-, 1.5.99.8), no gene assigned.
- Nicotinamide adenine dinucleotide + 2 H2O + 1-Pyrroline-5-carboxylate → H+ + Nicotinamide adenine dinucleotide - reduced + L-Glutamate in the cytosol. 1-pyrroline-5-carboxylate dehydrogenase (EC 1.2.1.88, 1.5.1.12), no gene assigned.
- 2 H+ + Nicotinamide adenine dinucleotide - reduced + 1-Pyrroline-5-carboxylate → Nicotinamide adenine dinucleotide + L-Proline in the cytosol. pyrroline-5-carboxylate reductase(nadh) (EC 1.5.1.2, 1.5.99.8), no gene assigned.
- Nicotinamide adenine dinucleotide + H2O + N4-Acetylaminobutanal → 2 H+ + Nicotinamide adenine dinucleotide - reduced + 4-Acetamidobutanoate in the cytosol. N4-Acetylaminobutanal_NAD+ oxidoreductase (EC 1.2.1.3), no gene assigned.
- 2-Oxoglutarate + Ornithine → L-Glutamate + L-Glutamate 5-semialdehyde in the cytosol. ornithine transaminase (EC 2.6.1.13), no gene assigned.
- Nicotinamide adenine dinucleotide + H2O + 4-Aminobutanal → 2 H+ + Nicotinamide adenine dinucleotide - reduced + 4-Aminobutanoate in the cytosol. Aminobutyraldehyde dehydrogenase (EC 1.2.1.-, 1.2.1.19, 1.2.1.3), no gene assigned.
- H+ + S-Adenosyl-L-methionine → CO2 + S-Adenosylmethioninamine in the cytosol. adenosylmethionine decarboxylase (EC 4.1.1.50), no gene assigned.
- 2 ATP + H2O + Bicarbonate + L-Glutamine → 2 ADP + 2 H+ + Phosphate + L-Glutamate + Carbamoyl phosphate in the cytosol. carbamoyl-phosphate synthase (glutamine-hydrolysing) (EC 6.3.5.5), no gene assigned.
- Nicotinamide adenine dinucleotide + 2 H2O + L-1-Pyrroline-3-hydroxy-5-carboxylate → H+ + Nicotinamide adenine dinucleotide - reduced + L-erythro-4-Hydroxyglutamate in the cytosol. L-1-pyrroline-3-hydroxy-5-carboxylate dehydrogenase (EC 1.2.1.88, 1.5.1, 1.5.1.12), no gene assigned.
- 2-Oxoglutarate + L-erythro-4-Hydroxyglutamate → L-Glutamate + 4-Hydroxy-2-oxoglutarate in the cytosol. L-erythro-4-Hydroxyglutamate_2-oxoglutarate aminotransferase (EC 2.6.1.23), no gene assigned.